4 hydroxyphenylacetate catabolism in an organism or community that the file does not name
Subsystem of SRR9206142.asm1 (Gibbons-Lab/2021_microbiome_course_data), a genome-scale metabolic model of an organism or community that the file does not name. It holds 7 reactions and 2 genes.
The model file names no subsystems; reactions are grouped by the subsystem or pathway that their identifiers have in BiGG, VMH, KEGG or MetaCyc, so a group may be only a fragment of its pathway.

1. 4 hydroxyphenylacetate 3 monooxygenase nadh, EC 1.14.14.9
   4-Hydroxyphenylacetate + H+ + NADH + O2 → 3-4-Dihydroxyphenylacetate + H2O + NAD+  (cytosol)

2. 3 4 dihydroxyphenylacetate 2 3 dioxygenase, EC 1.13.11.15
   3-4-Dihydroxyphenylacetate + O2 → 2-Hydroxy-5-carboxymethylmuconate-Semialdehyde + H+  (cytosol)

3. 4 carboxy 2 hydroxymuconate 6 semialdehyde dehydrogenase, EC 1.1.1.312, 1.2.1.60
   2-Hydroxy-5-carboxymethylmuconate-Semialdehyde + H2O + NAD+ → 5-Carboxymethyl-2-hydroxymuconate + 2 H+ + NADH  (cytosol)

4. 5 carboxymethyl 2 hydroxymuconate delta isomerase, EC 5.3.3.10
   5-Carboxymethyl-2-hydroxymuconate → 5-Carboxy-2-oxohept-3-enedioate  (cytosol)

5. 5 carboxy 2 oxohept 3 enedioate decarboxylation
   5-Carboxy-2-oxohept-3-enedioate + H+ → 2-Hydroxyhepta-2-4-dienedioate + CO2  (cytosol)
   Genes: k141_1002_16

6. 2hh24dd hydratase
   2-Hydroxyhepta-2-4-dienedioate + H2O → 4-Hydroxy-2-ketopimelate  (cytosol)

7. 4h2kpi Lyase, EC 4.1.2.52
   4-Hydroxy-2-ketopimelate → Pyruvate + Succinic semialdehyde  (cytosol)
   Genes: k141_1635_11

Genes: k141_1635_11, k141_1002_16